AGORA2 Escherichia coli O157 H7 str EC4084: Pyruvate metabolism
Organism: Escherichia coli O157 H7 str EC4084
22 reactions and 31 genes.

reaction | equation | compartment | EC | gene rule | PMID
ACALD: acetaldehyde dehydrogenase (acetylating) | Acetaldehyde + CoA + NAD+ <-> Acetyl-CoA + H+ + NADH | cytosol | 1.2.1.10 | EC4084_RS04010 or EC4084_RS06465 | -
ACCOACL: Acetyl-CoA:carbon-dioxide ligase (ADP-forming) | Acetyl-CoA + Carboxybiotin-carboxyl-carrier protein -> Holocarboxylase (biotin covalent bound to Lys residue of apoC) + Malonyl-CoA | cytosol | 6.4.1.2 | EC4084_RS09070 and EC4084_RS23690 | -
POR4: Pyruvate-flavodoxin oxidoreductase (EC 1.2.7.-) | Acetyl-CoA + CO2 + Reduced ferredoxin <-> CoA + Oxidized ferredoxin + H+ + Pyruvate | cytosol | 1.2.7.1 | EC4084_RS16445 | -
LDH_D: D-Lactate Dehydrogenase | D-lactate + NAD+ <-> H+ + NADH + Pyruvate | cytosol | 1.1.1.28 | EC4084_RS16460 or EC4084_RS18340 | -
PFL: pyruvate formate lyase | CoA + Pyruvate -> Acetyl-CoA + Formate | cytosol | 2.3.1.54 | (EC4084_RS07780 or EC4084_RS22650 or EC4084_RS21090 or EC4084_RS17980) or (EC4084_RS21095 or EC4084_RS09435 or EC4084_RS22655) | -
PTAr: phosphotransacetylase | Acetyl-CoA + phosphate <-> Acetyl phosphate + CoA | cytosol | 2.3.1.8 | EC4084_RS08615 | -
ACKr: acetate kinase | Acetate + ATP <-> Acetyl phosphate + ADP | cytosol | 2.7.2.1 | EC4084_RS17985 or EC4084_RS01985 | -
ACYP_2: acylphosphatase (2) | Acetyl phosphate + H2O -> Acetate + H+ + phosphate | cytosol | 3.6.1.7 | EC4084_RS11330 | -
FHL: Formate-hydrogen lyase | Formate + H+ -> CO2 + Hydrogen | cytosol | 1.2.1.2, 1.12.1.2 | - | -
POX: pyruvate oxidase | H2O + Pyruvate + Ubiquinone-8 -> Acetate + CO2 + Ubiquinol-8 | cytosol | 1.2.2.2 | EC4084_RS22805 | -
AKGS: 2-Oxogluterate synthase | CO2 + NADH + Succinyl-CoA -> 2-Oxoglutarate + CoA + NAD+ | cytosol | 1.2.4.2, 1.8.1.4, 2.3.1.61 | EC4084_RS24755 | -
ALCD19: alcohol dehydrogenase (glycerol) | D-Glyceraldehyde + H+ + NADH <-> Glycerol + NAD+ | cytosol | 1.1.1.1 | EC4084_RS06465 or EC4084_RS19325 or EC4084_RS02850 or EC4084_RS17505 or EC4084_RS07485 | -
LCADi: Lactaldehyde Dehydrogenase | H2O + (S)-lactaldehyde + NAD+ -> 2 H+ + L-lactate + NADH | cytosol | 1.2.1.22 | EC4084_RS19315 or EC4084_RS16555 | -
L_LACD: L-Lactate dehydrogenase, irreversible | 2 Ferricytochrome c + L-lactate -> 2 Ferrocytochrome C + 2 H+ + Pyruvate | cytosol | - | EC4084_RS21365 | -
L_LACD2: L-Lactate dehydrogenase (ubiquinone) | L-lactate + Ubiquinone-8 -> Pyruvate + Ubiquinol-8 | cytosol | 1.1.2.3 | EC4084_RS21365 | -
L_LACD3: L-Lactate dehydrogenase (menaquinone) | L-lactate + Menaquinone 8 -> Menaquinol 8 + Pyruvate | cytosol | 1.1.2.3 | EC4084_RS21365 | -
ME2: Malic Enzyme (NADP) | L-malate + NADP+ -> CO2 + NADPH + Pyruvate | cytosol | 1.1.1.40 | EC4084_RS03970 | -
MGSA: Methylglyoxal Synthase | Dihydroxyacetone phosphate -> methylglyoxal + phosphate | cytosol | 4.2.3.3 | EC4084_RS04190 | -
LGTHL: Lactoylglutathione Lyase | Reduced glutathione + methylglyoxal -> (R)-S-lactoylglutathionate(1-) | cytosol | 4.4.1.5 | EC4084_RS23400 | -
GLYOX: Hydroxyacylglutathione Hydrolase | H2O + (R)-S-lactoylglutathionate(1-) -> Reduced glutathione + H+ + D-lactate | cytosol | 3.1.2.6 | EC4084_RS08740 | -
D_LACD: D-Lactate dehydrogenase irreversible | 2 Ferricytochrome c + D-lactate -> 2 Ferrocytochrome C + 2 H+ + Pyruvate | cytosol | 1.1.2.4, 1.1.2.5 | EC4084_RS18340 or EC4084_RS16460 | -
LDH_D2: D-lactate dehydrogenase | D-lactate + Ubiquinone-8 -> Pyruvate + Ubiquinol-8 | cytosol | 1.1.2.4 | EC4084_RS16460 or EC4084_RS18340 | -